suberin monomers biosynthesis in Pseudomonas putida KT2440
Subsystem of Generated from BioCyc Pathway/Genome Database (SystemsBioinformatics/pub-data), a genome-scale metabolic model of Pseudomonas putida KT2440. It holds 4 reactions and 17 genes.
The model file names no subsystems; reactions are grouped by the subsystem or pathway that their identifiers have in BiGG, VMH, KEGG or MetaCyc, so a group may be only a fragment of its pathway.

- oleoyl-CoA + H2O => oleate + CoA + H+ in the CCO-CYTOSOL. acyl-coa thiolase (c18:1(c9)) (EC 3.1.2.2), encoded by (PP_2318) or (PP_0418) or (PP_5356) or (PP_5331) or (PP_4975) or (PP_4762) or (PP_2308) or (PP_1466) or (PP_1218). BIOCYC: RXN-9666
- palmitoyl-CoA + H2O => palmitate + CoA + H+ in the CCO-CYTOSOL. Palmitoyl-CoA hydrolase (EC 3.1.2.2), encoded by (PP_2318) or (PP_0418) or (PP_5356) or (PP_5331) or (PP_4975) or (PP_4762) or (PP_2308) or (PP_1466) or (PP_1218). BIOCYC: PALMITOYL-COA-HYDROLASE-RXN
- alpha,omega-9Z-octadecenedioate + ATP + CoA <=> omega-carboxy-(9Z)-octadec-9-enoyl-CoA + AMP + diphosphate in the CCO-CYTOSOL. RXN-16418 (EC 6.2.1.3), encoded by (PP_2213) or (PP_2709) or (PP_3458) or (PP_3724) or (PP_4063) or (PP_2038) or (PP_4549) or (PP_4550). BIOCYC: RXN-16418
- 16-hydroxypalmitate + ATP + CoA <=> 16-hydroxypalmitoyl-CoA + AMP + diphosphate in the CCO-CYTOSOL. RXN-16389 (EC 6.2.1.3), encoded by (PP_4550) or (PP_4549) or (PP_2038) or (PP_4063) or (PP_3724) or (PP_2709) or (PP_2213) or (PP_3458). BIOCYC: RXN-16389